Nostoc-punctiforme (paromita98/RECONSTRUCTION-OF-GENOME-SCALE-METABOLIC-MODEL): L-arabinose degradation IV
Organism: Nostoc punctiforme
5 reactions and 2 genes.

- NADP + Glycolate <-> H+ + Glyoxalate + NADPH in the cytosol. Glycolate:NADP+ oxidoreductase (EC 1.1.1.26), encoded by NC_010628_1_7270414_7271361.
- NAD + Glycolate -> H+ + Glyoxalate + NADH in the cytosol. Glycolate:NAD+ oxidoreductase (EC 1.1.1.26), encoded by NC_010628_1_7270414_7271361.
- NAD + Glycerate <-> H+ + NADH + Hydroxypyruvate in the cytosol. D-Glycerate:NAD+ 2-oxidoreductase (EC 1.1.1.26), no gene assigned.
- H2O + L-Arabinono-1,4-lactone <-> H+ + L-Arabinonate in the cytosol. L-Arabinono-1,4-lactone lactonohydrolase (EC 3.1.1.15), no gene assigned.
- L-Arabinonate -> H2O + 2-Dehydro-3-deoxy-L-pentonate in the cytosol. L-Arabinonate hydro-lyase (EC 4.2.1.25), encoded by NC_010628_1_4774024_4772336.

Genes: NC_010628_1_7270414_7271361, NC_010628_1_4774024_4772336